One subsystem of Path2Models BMID000000142698, a genome-scale metabolic model of Corynebacterium ulcerans 809: 5 reactions and 6 genes.
The model assigns no subsystems; reactions are grouped by the KEGG pathway of their KEGG reaction, so a group may be only a fragment of its pathway. Arrows are two-way because the pipeline did not curate directions.

1. R03898, EC 4.2.1.35
   H2O + citraconate(2-) ⇌ D-erythro-3-methylmalate(2-)  (intracellular)
   Genes: leuC [CULC809_00965] or leuD [CULC809_00966]
   KEGG R03898

2. (2R,3S)-3-methylmalate:NAD+ oxidoreductase, EC 1.1.1.85, 1.1.1.n5
   NADH(2-) + CO(2) + 2-oxobutanoate ⇌ D-erythro-3-methylmalate(2-) + NAD(+)  (intracellular)
   Genes: CULC809_RS04835 [CULC809_00945]
   KEGG R00994

3. (R)-2-Methylmalate hydro-lyase, EC 4.2.1.35
   H2O + citraconate(2-) ⇌ D-citramalate(2-)  (intracellular)
   Genes: leuC [CULC809_00965] or leuD [CULC809_00966]
   KEGG R03896

4. pyruvate:pyruvate acetaldehydetransferase (decarboxylating), EC 2.2.1.6, 4.1.3.18
   H(+) + 2 pyruvate ⇌ CO(2) + 2-acetyllactate  (intracellular)
   Genes: CULC809_RS04795 [CULC809_00937] or ilvN [CULC809_00938]
   KEGG R00006, R00226

5. 2-Acetolactate carboxy-lyase, EC 4.1.1.5
   H(+) + 2-acetyllactate ⇌ CO(2) + (R)-acetoin  (intracellular)
   Genes: budA [CULC809_00833]
   KEGG R02947, R02948

Genes: leuC, leuD, CULC809_RS04835, CULC809_RS04795, ilvN, budA

Subsystem: C5-Branched dibasic acid metabolism